One subsystem of 1176.0 (lanl/friendlyNets), a genome-scale metabolic model of Aphanizomenon flos-aquae: 7 reactions and 7 genes.
The model file names no subsystems; reactions are grouped by the subsystem or pathway that their identifiers have in BiGG, VMH, KEGG or MetaCyc, so a group may be only a fragment of its pathway.

- CoM-S-S-CoB + Dihydromethanophenazine + H+ -> CoM + HTP + Methanophenazine in the cytosol. Coenzyme B:coenzyme M:methanophenazine oxidoreductase (EC 1.8.98.1), encoded by MBD2280376.1.
- Coenzyme F420 + H2 -> Reduced coenzyme F420 in the cytosol. Hydrogen:Coenzyme F420 oxidoreductase (EC 1.12.98.1), encoded by MBD2277988.1.
- Formaldehyde + GSH <-> S-(Hydroxymethyl)glutathione in the cytosol. S-(hydroxymethyl)glutathione synthase (EC 4.4.1.22), no gene assigned.
- S-(Hydroxymethyl)glutathione + NAD <-> S-Formylglutathione + NADH + H+ in the cytosol. S-(hydroxymethyl)glutathione dehydrogenase (EC 1.-.-.-, 1.1.1.284), encoded by MBD2277627.1.
- D-fructose-6-phosphate + ATP -> D-fructose-1,6-bisphosphate + ADP + H+ in the cytosol. ATP:D-fructose-6-phosphate 1-phosphotransferase (EC 2.7.1.11), encoded by MBD2281261.1.
- H2O + D-fructose-1,6-bisphosphate -> Phosphate + D-fructose-6-phosphate in the cytosol. D-Fructose-1,6-bisphosphate 1-phosphohydrolase (EC 3.1.3.11), encoded by MBD2278737.1 or MBD2281132.1.
- D-fructose-1,6-bisphosphate <-> Glycerone-phosphate + Glyceraldehyde3-phosphate in the cytosol. D-fructose-1,6-bisphosphate D-glyceraldehyde-3-phosphate-lyase (glycerone-phosphate-forming) (EC 4.1.2.13), encoded by MBD2279250.1.

Genes: MBD2281261.1, MBD2277627.1, MBD2278737.1, MBD2281132.1, MBD2279250.1, MBD2280376.1, MBD2277988.1

Subsystem: Methane metabolism